Phosphatidylethanolamine Biosynthesis PE(18:3(9Z,12Z,15Z)/18:2(9Z,12Z)) (SMP0015353, PW016225)

Organism: Homo sapiens
Category: Metabolite Pathway / Metabolic

Reactions
1. PC(18:3(9Z,12Z,15Z)/18:2(9Z,12Z)) + L-Serine => PS(18:3(9Z,12Z,15Z)/18:2(9Z,12Z)) + Choline; catalysed by Phosphatidylserine synthase 1 (PTDSS1); EC 2.7.8.-
2. PS(18:3(9Z,12Z,15Z)/18:2(9Z,12Z)) => Carbon dioxide + PE(18:3(9Z,12Z,15Z)/18:2(9Z,12Z)); catalysed by Phosphatidylserine decarboxylase proenzyme (PISD)
3. Ethanolamine + Adenosine triphosphate => Adenosine diphosphate + Hydrogen Ion + O-Phosphoethanolamine; catalysed by Choline kinase alpha (CHKA); EC 2.7.1.82
4. Cytidine triphosphate + O-Phosphoethanolamine => CDP-Ethanolamine + Pyrophosphate; catalysed by Ethanolamine-phosphate cytidylyltransferase (PCYT2); EC 2.7.7.14
5. DG(18:3(9Z,12Z,15Z)/18:2(9Z,12Z)/0:0) + CDP-Ethanolamine => Cytidine monophosphate + PE(18:3(9Z,12Z,15Z)/18:2(9Z,12Z)); catalysed by Choline/ethanolaminephosphotransferase 1 (CEPT1)

Linked pathways
Phosphatidylcholine Biosynthesis via PC(18:3(9Z,12Z,15Z)/18:2(9Z,12Z))

Proteins
Phosphatidylserine synthase 1 (PTDSS1, P48651); Phosphatidylserine decarboxylase proenzyme (PISD, Q9UG56); Ethanolamine-phosphate cytidylyltransferase (PCYT2, Q99447); Choline/ethanolaminephosphotransferase 1 (CEPT1, Q9Y6K0); Choline kinase alpha (CHKA, P35790)

Metabolites
Adenosine diphosphate; Adenosine triphosphate; CDP-Ethanolamine; Carbon dioxide; Choline; Cytidine monophosphate; Cytidine triphosphate; DG(18:3(9Z,12Z,15Z)/18:2(9Z,12Z)/0:0); Ethanolamine; Hydrogen Ion; L-Serine; O-Phosphoethanolamine; PC(18:3(9Z,12Z,15Z)/18:2(9Z,12Z)); PE(18:3(9Z,12Z,15Z)/18:2(9Z,12Z)); PS(18:3(9Z,12Z,15Z)/18:2(9Z,12Z)); Pyrophosphate

Summary
Phosphatidylethanolamines (PE) are a class of phospholipids that incorporate a phosphoric acid headgroup into a diacylglycerol backbone. They are the second most abundant phospholipid in eukaryotic cell membranes, and contrary to phosphatidylcholine, it is concentrated with phosphatidylserine in the cell membrane's inner leaflet. In Homo sapiens, there exist two phosphatidylethanolamine biosynthesis pathways. In the visualization, all enzymes that are dark green in colour are membrane-localized. The first pathway synthesizes phosphatidylethanolamine from ethanolamine via the Kennedy pathway. First, the cytosol-localized enzyme choline/ethanolamine kinase catalyzes the conversion of choline into phosphocholine. Second, choline-phosphate cytidylyltransferase, localized to the endoplasmic reticulum membrane, catalyzes the conversion of phosphocholine to CDP-choline. Last, choline/ethanolaminephosphotransferase catalyzes phosphatidylcholine biosynthesis from CDP-choline. It requires either magnesium or manganese ions as cofactors. Phosphatidylethanolamine is also synthesized from phosphatidylserine at the mitochondrial inner membrane by phosphatidylserine decarboxylase. Phosphatidylserine, itself, is synthesized using a base-exchange reaction with phosphatidylcholine. This reaction is catalyzed by phosphatidylserine synthase which is located in the endoplasmic reticulum membrane.

References
PMID 22791820, PMID 10893425, PMID 19915674, PMID 1618328, PMID 16554811, PMID 15489334, PMID 9083101, PMID 14702039